Metabolic pathways - Mycobacterium tuberculosis CCDC5079 (part 4 of 8)
KEGG pathway mte01100
Organism: Mycobacterium tuberculosis CCDC5079 (Prokaryotes > Bacteria > Actinomycetota > Mycobacterium)
The steps and any description are KEGG's general ones. This genome's genes are matched to them by orthology.

## De novo purine biosynthesis, PRPP + glutamine => IMP (module M00048, partly present)
8) 1-(5-Phospho-D-ribosyl)-5-amino-4-imidazolecarboxylate <=> 1-(5'-Phosphoribosyl)-5-amino-4-(N-succinocarboxamide)-imidazole. ATP + 1-(5-Phospho-D-ribosyl)-5-amino-4-imidazolecarboxylate + L-Aspartate <=> ADP + Orthophosphate + 1-(5'-Phosphoribosyl)-5-amino-4-(N-succinocarboxamide)-imidazole (R04591, EC 6.3.2.6). Catalysed by phosphoribosylaminoimidazole-succinocarboxamide synthase: CCDC5079_0722.
9) 1-(5'-Phosphoribosyl)-5-amino-4-(N-succinocarboxamide)-imidazole <=> 1-(5'-Phosphoribosyl)-5-amino-4-imidazolecarboxamide. 1-(5'-Phosphoribosyl)-5-amino-4-(N-succinocarboxamide)-imidazole <=> Fumarate + 1-(5'-Phosphoribosyl)-5-amino-4-imidazolecarboxamide (R04559, EC 4.3.2.2). Catalysed by adenylosuccinate lyase: CCDC5079_0719.
10) 1-(5'-Phosphoribosyl)-5-amino-4-imidazolecarboxamide <=> 1-(5'-Phosphoribosyl)-5-formamido-4-imidazolecarboxamide. 10-Formyltetrahydrofolate + 1-(5'-Phosphoribosyl)-5-amino-4-imidazolecarboxamide <=> Tetrahydrofolate + 1-(5'-Phosphoribosyl)-5-formamido-4-imidazolecarboxamide (R04560, EC 2.1.2.3). Catalysed by phosphoribosylaminoimidazolecarboxamide formyltransferase / IMP cyclohydrolase: CCDC5079_0884.
11) 1-(5'-Phosphoribosyl)-5-formamido-4-imidazolecarboxamide <=> IMP. IMP + H2O <=> 1-(5'-Phosphoribosyl)-5-formamido-4-imidazolecarboxamide (R01127, EC 3.5.4.10). Catalysed by phosphoribosylaminoimidazolecarboxamide formyltransferase / IMP cyclohydrolase: CCDC5079_0884.

## Tetrahydrofolate biosynthesis, GTP => THF (module M00126, partly present)
1) GTP <=> Formamidopyrimidine nucleoside triphosphate. GTP + H2O <=> Formamidopyrimidine nucleoside triphosphate (R00428, EC 3.5.4.16). Catalysed by GTP cyclohydrolase IA: CCDC5079_3348.
2) Formamidopyrimidine nucleoside triphosphate <=> 2,5-Diaminopyrimidine nucleoside triphosphate. Formamidopyrimidine nucleoside triphosphate + H2O <=> 2,5-Diaminopyrimidine nucleoside triphosphate + Formate (R05046, EC 3.5.4.16). Catalysed by GTP cyclohydrolase IA: CCDC5079_3348.
3) 2,5-Diaminopyrimidine nucleoside triphosphate <=> 2,5-Diamino-6-(5'-triphosphoryl-3',4'-trihydroxy-2'-oxopentyl)-amino-4-oxopyrimidine (R05048, EC 3.5.4.16). Catalysed by GTP cyclohydrolase IA: CCDC5079_3348.
4) 2,5-Diamino-6-(5'-triphosphoryl-3',4'-trihydroxy-2'-oxopentyl)-amino-4-oxopyrimidine <=> 7,8-Dihydroneopterin 3'-triphosphate. 7,8-Dihydroneopterin 3'-triphosphate + H2O <=> 2,5-Diamino-6-(5'-triphosphoryl-3',4'-trihydroxy-2'-oxopentyl)-amino-4-oxopyrimidine (R04639, EC 3.5.4.16). Catalysed by GTP cyclohydrolase IA: CCDC5079_3348.
5) 7,8-Dihydroneopterin 3'-triphosphate <=> Dihydroneopterin phosphate. Reaction R04638. No gene is listed for this step.
6) Dihydroneopterin phosphate <=> 7,8-Dihydroneopterin. Reaction R04621. No gene is listed for this step.
7) 7,8-Dihydroneopterin <=> 6-(Hydroxymethyl)-7,8-dihydropterin. 7,8-Dihydroneopterin <=> Glycolaldehyde + 6-(Hydroxymethyl)-7,8-dihydropterin (R03504, EC 4.1.2.25). Catalysed by 7,8-dihydroneopterin aldolase/epimerase/oxygenase: CCDC5079_3346.
8) 6-(Hydroxymethyl)-7,8-dihydropterin <=> 6-Hydroxymethyl-7,8-dihydropterin diphosphate. ATP + 6-(Hydroxymethyl)-7,8-dihydropterin <=> AMP + 6-Hydroxymethyl-7,8-dihydropterin diphosphate (R03503, EC 2.7.6.3). Catalysed by 2-amino-4-hydroxy-6-hydroxymethyldihydropteridine diphosphokinase: CCDC5079_3345.
9) From the product of step 7: 6-(Hydroxymethyl)-7,8-dihydropterin <=> Dihydropteroate. 6-(Hydroxymethyl)-7,8-dihydropterin + 4-Aminobenzoate <=> Dihydropteroate + H2O (R03066, EC 2.5.1.15). Catalysed by dihydropteroate synthase: CCDC5079_1116, CCDC5079_3347.
10) From the product of step 8: 6-Hydroxymethyl-7,8-dihydropterin diphosphate <=> Dihydropteroate. 6-Hydroxymethyl-7,8-dihydropterin diphosphate + 4-Aminobenzoate <=> Diphosphate + Dihydropteroate (R03067, EC 2.5.1.15). Catalysed by dihydropteroate synthase: CCDC5079_1116, CCDC5079_3347.
11) Dihydropteroate <=> Dihydrofolate. ATP + Dihydropteroate + L-Glutamate <=> ADP + Orthophosphate + Dihydrofolate (R02237, EC 6.3.2.12, 6.3.2.17). Catalysed by dihydrofolate synthase / folylpolyglutamate synthase: CCDC5079_2260.
12) Dihydrofolate <=> Tetrahydrofolate. Tetrahydrofolate + NAD+ <=> Dihydrofolate + NADH + H+ (R00936, EC 1.5.1.3). Catalysed by dihydrofolate reductase: CCDC5079_2534. Alternatively: Tetrahydrofolate + NADP+ <=> Dihydrofolate + NADPH + H+ (R00939, EC 1.5.1.3). Catalysed by dihydrofolate reductase: CCDC5079_2534.

## Reductive citrate cycle (Arnon-Buchanan cycle) (module M00173, partly present)
1) Acetyl-CoA <=> Pyruvate. Reaction R01196 (CCDC5079_2265, CCDC5079_2264), as in the alternative to steps 1-3 of module M00307.
2) Pyruvate <=> Phosphoenolpyruvate. ATP + Pyruvate + Orthophosphate <=> AMP + Phosphoenolpyruvate + Diphosphate (R00206, EC 2.7.9.1). Catalysed by pyruvate, orthophosphate dikinase: CCDC5079_1039.
3) Phosphoenolpyruvate <=> Oxaloacetate. Reaction R00345. No gene is listed for this step.
- Alternative to steps 2-3: Pyruvate <=> Oxaloacetate. ATP + Pyruvate + HCO3- <=> ADP + Orthophosphate + Oxaloacetate (R00344, EC 6.4.1.1). Catalysed by pyruvate carboxylase: CCDC5079_2724.
4) Oxaloacetate <=> (S)-Malate. Reaction R00342 (CCDC5079_1147), as in step 10 of module M00009.
5) (S)-Malate <=> Fumarate. Reaction R01082 (CCDC5079_1015), as in step 9 of module M00009.
6) Fumarate <=> Succinate. Reaction R02164 (CCDC5079_0232, CCDC5079_3067, CCDC5079_0231, CCDC5079_3068, CCDC5079_3065, CCDC5079_3066, CCDC5079_1448, CCDC5079_1449, CCDC5079_1450, CCDC5079_1451), as in step 8 of module M00009.
7) Succinate <=> Succinyl-CoA. Reaction R00405 (CCDC5079_0878, CCDC5079_0877), as in step 7 of module M00009.
8) Succinyl-CoA <=> 2-Oxoglutarate. Reaction R01197 (CCDC5079_2265, CCDC5079_2264), as in the alternative to steps 4-5 of module M00009.
9) 2-Oxoglutarate <=> Isocitrate. Reaction R00267 (CCDC5079_0059, CCDC5079_3088), as in step 3 of module M00009.
10) Isocitrate <=> cis-Aconitate. Reaction R01900 (CCDC5079_1371), as in step 2 of module M00009.
11) cis-Aconitate <=> Citrate. Reaction R01325 (CCDC5079_1371), as in step 2 of module M00009.
12) Citrate <=> (3S)-Citryl-CoA. Reaction R01322. No gene is listed for this step.
13) (3S)-Citryl-CoA <=> Oxaloacetate + Acetyl-CoA. Reaction R00354. No gene is listed for this step.

## Cobalamin biosynthesis, aerobic, uroporphyrinogen III => precorrin 2 => cobyrinate a,c-diamide (module M00925, partly present)
1) Uroporphyrinogen III <=> Precorrin 2. Reaction R03194 (CCDC5079_2609, CCDC5079_0480), as in step 6 of module M00846.
2) Precorrin 2 <=> Precorrin 3A. S-Adenosyl-L-methionine + Precorrin 2 <=> S-Adenosyl-L-homocysteine + Precorrin 3A + H+ (R03948, EC 2.1.1.130). Catalysed by precorrin-2 C20-methyltransferase / precorrin-3B C17-methyltransferase: CCDC5079_1911.
3) Precorrin 3A <=> Precorrin 3B. Precorrin 3A + Oxygen + NADH + H+ <=> Precorrin 3B + NAD+ + H2O (R05217, EC 1.14.13.83). Catalysed by precorrin-3B synthase: CCDC5079_1909.
4) Precorrin 3B <=> Precorrin 4. S-Adenosyl-L-methionine + Precorrin 3B <=> S-Adenosyl-L-homocysteine + Precorrin 4 (R05180, EC 2.1.1.131). Catalysed by precorrin-2 C20-methyltransferase / precorrin-3B C17-methyltransferase: CCDC5079_1911.
5) Precorrin 4 <=> Precorrin 5. S-Adenosyl-L-methionine + Precorrin 4 <=> S-Adenosyl-L-homocysteine + Precorrin 5 (R05181, EC 2.1.1.133). Catalysed by precorrin-4/cobalt-precorrin-4 C11-methyltransferase: CCDC5079_1915.
6) Precorrin 5 <=> Precorrin 6X. Reaction R05219. No gene is listed for this step.
7) Precorrin 6X <=> Precorrin 6Y. Precorrin 6Y + NADP+ <=> Precorrin 6X + NADPH + H+ (R05150, EC 1.3.1.54). Catalysed by precorrin-6A/cobalt-precorrin-6A reductase: CCDC5079_1914.
8) Precorrin 6Y <=> Precorrin 8X. 2 S-Adenosyl-L-methionine + Precorrin 6Y <=> 2 S-Adenosyl-L-homocysteine + Precorrin 8X + CO2 (R05149, EC 2.1.1.132). Catalysed by precorrin-6B C5,15-methyltransferase / cobalt-precorrin-6B C5,C15-methyltransferase: CCDC5079_1916.
9) Precorrin 8X <=> Hydrogenobyrinate (R05177, EC 5.4.99.61). Catalysed by precorrin-8X/cobalt-precorrin-8 methylmutase: CCDC5079_1910.
10) Hydrogenobyrinate <=> Hydrogenobyrinate a,c diamide. Hydrogenobyrinate + 2 L-Glutamine + 2 ATP + 2 H2O <=> Hydrogenobyrinate a,c diamide + 2 Orthophosphate + 2 L-Glutamate + 2 ADP (R05224, EC 6.3.5.9). Catalysed by cobyrinic acid a,c-diamide synthase: CCDC5079_2610.
11) Hydrogenobyrinate a,c diamide <=> Cob(II)yrinate a,c diamide. Hydrogenobyrinate a,c diamide + Cobalt ion + ATP + H2O <=> Cob(II)yrinate a,c diamide + Orthophosphate + ADP + H+ (R05227, EC 6.6.1.2). Catalysed by cobaltochelatase CobN: CCDC5079_1907.

## Histidine biosynthesis, PRPP => histidine (module M00026, partly present)
1) 5-Phospho-alpha-D-ribose 1-diphosphate <=> 1-(5-Phospho-D-ribosyl)-ATP. 1-(5-Phospho-D-ribosyl)-ATP + Diphosphate <=> ATP + 5-Phospho-alpha-D-ribose 1-diphosphate (R01071, EC 2.4.2.17). Catalysed by ATP phosphoribosyltransferase: CCDC5079_1961.
2) 1-(5-Phospho-D-ribosyl)-ATP <=> Phosphoribosyl-AMP. Reaction R04035. No gene is listed for this step.
3) Phosphoribosyl-AMP <=> 5-(5-Phospho-D-ribosylaminoformimino)-1-(5-phosphoribosyl)-imidazole-4-carboxamide. Phosphoribosyl-AMP + H2O <=> 5-(5-Phospho-D-ribosylaminoformimino)-1-(5-phosphoribosyl)-imidazole-4-carboxamide (R04037, EC 3.5.4.19). Catalysed by phosphoribosyl-AMP cyclohydrolase: CCDC5079_1483.
4) 5-(5-Phospho-D-ribosylaminoformimino)-1-(5-phosphoribosyl)-imidazole-4-carboxamide <=> N-(5'-Phospho-D-1'-ribulosylformimino)-5-amino-1-(5''-phospho-D-ribosyl)-4-imidazolecarboxamide (R04640, EC 5.3.1.16). Catalysed by phosphoribosyl isomerase A: CCDC5079_1480.
5) N-(5'-Phospho-D-1'-ribulosylformimino)-5-amino-1-(5''-phospho-D-ribosyl)-4-imidazolecarboxamide <=> D-erythro-1-(Imidazol-4-yl)glycerol 3-phosphate. N-(5'-Phospho-D-1'-ribulosylformimino)-5-amino-1-(5''-phospho-D-ribosyl)-4-imidazolecarboxamide + L-Glutamine <=> D-erythro-1-(Imidazol-4-yl)glycerol 3-phosphate + 1-(5'-Phosphoribosyl)-5-amino-4-imidazolecarboxamide + L-Glutamate (R04558, EC 4.3.2.10). Catalysed by imidazole glycerol-phosphate synthase subunit HisF: CCDC5079_1482; imidazole glycerol-phosphate synthase subunit HisH: CCDC5079_1479.
6) D-erythro-1-(Imidazol-4-yl)glycerol 3-phosphate <=> 3-(Imidazol-4-yl)-2-oxopropyl phosphate. D-erythro-1-(Imidazol-4-yl)glycerol 3-phosphate <=> 3-(Imidazol-4-yl)-2-oxopropyl phosphate + H2O (R03457, EC 4.2.1.19). Catalysed by imidazoleglycerol-phosphate dehydratase: CCDC5079_1478.
7) 3-(Imidazol-4-yl)-2-oxopropyl phosphate <=> L-Histidinol phosphate. L-Histidinol phosphate + 2-Oxoglutarate <=> 3-(Imidazol-4-yl)-2-oxopropyl phosphate + L-Glutamate (R03243, EC 2.6.1.9). Catalysed by histidinol-phosphate aminotransferase: CCDC5079_1477, CCDC5079_2068, CCDC5079_3500.
8) L-Histidinol phosphate <=> L-Histidinol. L-Histidinol phosphate + H2O <=> L-Histidinol + Orthophosphate (R03013, EC 3.1.3.15). Catalysed by histidinol-phosphatase: CCDC5079_2892.
9) L-Histidinol <=> L-Histidinal. L-Histidinol + NAD+ <=> L-Histidinal + NADH + H+ (R03012, EC 1.1.1.23). Catalysed by histidinol dehydrogenase: CCDC5079_1476.
10) L-Histidinal <=> L-Histidine. L-Histidinal + H2O + NAD+ <=> L-Histidine + NADH + H+ (R01163, EC 1.1.1.23). Catalysed by histidinol dehydrogenase: CCDC5079_1476.

## Heme biosynthesis, plants and bacteria, glutamate => heme (module M00121, partly present)
1) L-Glutamate <=> L-Glutamyl-tRNA(Glu). tRNA(Glu) + L-Glutamate + ATP <=> L-Glutamyl-tRNA(Glu) + Diphosphate + AMP (R05578, EC 6.1.1.17). Catalysed by glutamyl-tRNA synthetase: CCDC5079_2748.
2) L-Glutamyl-tRNA(Glu) <=> (S)-4-Amino-5-oxopentanoate. Reaction R04109 (CCDC5079_0478), as in step 1 of module M00926.
3) (S)-4-Amino-5-oxopentanoate <=> 5-Aminolevulinate. Reaction R02272 (CCDC5079_0492), as in step 2 of module M00926.
4) 5-Aminolevulinate <=> Porphobilinogen. Reaction R00036 (CCDC5079_0481), as in step 3 of module M00926.
5) Porphobilinogen <=> Hydroxymethylbilane. Reaction R00084 (CCDC5079_0479), as in step 4 of module M00926.
6) Hydroxymethylbilane <=> Uroporphyrinogen III. Reaction R03165 (CCDC5079_0242, CCDC5079_0480), as in step 5 of module M00926.
7) Uroporphyrinogen III <=> Coproporphyrinogen III. Reaction R03197 (CCDC5079_2461), as in step 6 of module M00926.
8) Coproporphyrinogen III <=> Protoporphyrinogen IX. Reaction R03220 or R06895. No gene is listed for this step.
9) Protoporphyrinogen IX <=> Protoporphyrin. Protoporphyrinogen IX + 3 Oxygen <=> Protoporphyrin + 3 Hydrogen peroxide (R03222, EC 1.3.3.4). Catalysed by protoporphyrinogen/coproporphyrinogen III oxidase: CCDC5079_2460.
10) Protoporphyrin <=> Heme. Protoporphyrin + Fe2+ <=> Heme + 2 H+ (R00310, EC 4.98.1.1). Catalysed by protoporphyrin/coproporphyrin ferrochelatase: CCDC5079_1381.

## Riboflavin biosynthesis, plants and bacteria, GTP => riboflavin/FMN/FAD (module M00125, partly present)
1) GTP <=> 2,5-Diamino-6-(5-phospho-D-ribosylamino)pyrimidin-4(3H)-one. GTP + 4 H2O <=> Formate + 2,5-Diamino-6-(5-phospho-D-ribosylamino)pyrimidin-4(3H)-one + 2 Orthophosphate (R00425, EC 3.5.4.25). Catalysed by 3,4-dihydroxy 2-butanone 4-phosphate synthase / GTP cyclohydrolase II: CCDC5079_1314, CCDC5079_1794.
2) 2,5-Diamino-6-(5-phospho-D-ribosylamino)pyrimidin-4(3H)-one <=> 5-Amino-6-(5'-phosphoribosylamino)uracil. 2,5-Diamino-6-(5-phospho-D-ribosylamino)pyrimidin-4(3H)-one + H2O <=> 5-Amino-6-(5'-phosphoribosylamino)uracil + Ammonia (R03459, EC 3.5.4.26). Catalysed by diaminohydroxyphosphoribosylaminopyrimidine deaminase / 5-amino-6-(5-phosphoribosylamino)uracil reductase: CCDC5079_1308.
3) 5-Amino-6-(5'-phosphoribosylamino)uracil <=> 5-Amino-6-(5'-phospho-D-ribitylamino)uracil. 5-Amino-6-(5'-phospho-D-ribitylamino)uracil + NADP+ <=> 5-Amino-6-(5'-phosphoribosylamino)uracil + NADPH + H+ (R03458, EC 1.1.1.193). Catalysed by diaminohydroxyphosphoribosylaminopyrimidine deaminase / 5-amino-6-(5-phosphoribosylamino)uracil reductase: CCDC5079_1308.
4) 5-Amino-6-(5'-phospho-D-ribitylamino)uracil <=> 5-Amino-6-(1-D-ribitylamino)uracil. Reaction R07280. No gene is listed for this step.
5) New starting compound: D-Ribulose 5-phosphate <=> L-3,4-Dihydroxybutan-2-one 4-phosphate. D-Ribulose 5-phosphate <=> L-3,4-Dihydroxybutan-2-one 4-phosphate + Formate (R07281, EC 4.1.99.12). Catalysed by 3,4-dihydroxy 2-butanone 4-phosphate synthase / GTP cyclohydrolase II: CCDC5079_1314, CCDC5079_1794.
6) 5-Amino-6-(1-D-ribitylamino)uracil + L-3,4-Dihydroxybutan-2-one 4-phosphate <=> 6,7-Dimethyl-8-(D-ribityl)lumazine. 5-Amino-6-(1-D-ribitylamino)uracil + L-3,4-Dihydroxybutan-2-one 4-phosphate <=> 6,7-Dimethyl-8-(D-ribityl)lumazine + 2 H2O + Orthophosphate (R04457, EC 2.5.1.78). Catalysed by 6,7-dimethyl-8-ribityllumazine synthase: CCDC5079_1315.
7) 6,7-Dimethyl-8-(D-ribityl)lumazine <=> Riboflavin. 2 6,7-Dimethyl-8-(D-ribityl)lumazine <=> Riboflavin + 5-Amino-6-(1-D-ribitylamino)uracil (R00066, EC 2.5.1.9). Catalysed by riboflavin synthase: CCDC5079_1311.
8) Riboflavin <=> FMN. ATP + Riboflavin <=> ADP + FMN (R00549, EC 2.7.1.26). Catalysed by riboflavin kinase / FMN adenylyltransferase: CCDC5079_2555.
9) FMN <=> FAD. ATP + FMN <=> Diphosphate + FAD (R00161, EC 2.7.7.2). Catalysed by riboflavin kinase / FMN adenylyltransferase: CCDC5079_2555.

## Menaquinone biosynthesis, chorismate (+ polyprenyl-PP) => menaquinol (module M00116, partly present)
1) Chorismate <=> Isochorismate (R01717, EC 5.4.4.2). Catalysed by isochorismate synthase: CCDC5079_2967.
2) Isochorismate <=> 2-Succinyl-5-enolpyruvyl-6-hydroxy-3-cyclohexene-1-carboxylate. Isochorismate + 2-Oxoglutarate <=> 2-Succinyl-5-enolpyruvyl-6-hydroxy-3-cyclohexene-1-carboxylate + CO2 (R08165, EC 2.2.1.9). Catalysed by 2-succinyl-5-enolpyruvyl-6-hydroxy-3-cyclohexene-1-carboxylate synthase: CCDC5079_0521.
3) 2-Succinyl-5-enolpyruvyl-6-hydroxy-3-cyclohexene-1-carboxylate <=> (1R,6R)-6-Hydroxy-2-succinylcyclohexa-2,4-diene-1-carboxylate. Reaction R08166. No gene is listed for this step.
4) (1R,6R)-6-Hydroxy-2-succinylcyclohexa-2,4-diene-1-carboxylate <=> 2-Succinylbenzoate. 2-Succinylbenzoate + H2O <=> (1R,6R)-6-Hydroxy-2-succinylcyclohexa-2,4-diene-1-carboxylate (R04031, EC 4.2.1.113). Catalysed by o-succinylbenzoate synthase: CCDC5079_0519.
5) 2-Succinylbenzoate <=> 2-Succinylbenzoyl-CoA. ATP + 2-Succinylbenzoate + CoA <=> AMP + Diphosphate + 2-Succinylbenzoyl-CoA (R04030, EC 6.2.1.26). Catalysed by o-succinylbenzoate---CoA ligase: CCDC5079_0510.
6) 2-Succinylbenzoyl-CoA <=> 1,4-Dihydroxy-2-naphthoyl-CoA. 2-Succinylbenzoyl-CoA <=> 1,4-Dihydroxy-2-naphthoyl-CoA + H2O (R07263, EC 4.1.3.36). Catalysed by naphthoate synthase: CCDC5079_0515.
7) 1,4-Dihydroxy-2-naphthoyl-CoA <=> 1,4-Dihydroxy-2-naphthoate. 1,4-Dihydroxy-2-naphthoyl-CoA + H2O <=> 1,4-Dihydroxy-2-naphthoate + CoA (R07262, EC 3.1.2.28). Catalysed by 1,4-dihydroxy-2-naphthoyl-CoA hydrolase: CCDC5079_1704.
8) 1,4-Dihydroxy-2-naphthoate + all-trans-Polyprenyl diphosphate <=> Demethylmenaquinol. all-trans-Polyprenyl diphosphate + 1,4-Dihydroxy-2-naphthoate <=> Demethylmenaquinol + Diphosphate + CO2 (R10757, EC 2.5.1.74). Catalysed by 1,4-dihydroxy-2-naphthoate polyprenyltransferase: CCDC5079_0502.
9) Demethylmenaquinol <=> Menaquinol. Demethylmenaquinol + S-Adenosyl-L-methionine <=> Menaquinol + S-Adenosyl-L-homocysteine (R09736, EC 2.1.1.163). Catalysed by demethylmenaquinone methyltransferase / 2-methoxy-6-polyprenyl-1,4-benzoquinol methylase: CCDC5079_0524.

## Cobalamin biosynthesis, cobyrinate a,c-diamide => cobalamin (module M00122, partly present)
1) Cob(II)yrinate a,c diamide <=> Adenosyl cobyrinate a,c diamide. 2 ATP + 2 Cob(II)yrinate a,c diamide + [Reduced NADPH---hemoprotein reductase] <=> 2 Triphosphate + 2 Adenosyl cobyrinate a,c diamide + [Oxidized NADPH---hemoprotein reductase] (R12184, EC 2.5.1.17). Catalysed by cob(I)alamin adenosyltransferase: CCDC5079_1216; cob(I)alamin adenosyltransferase: CCDC5079_2611.
2) Adenosyl cobyrinate a,c diamide <=> Adenosyl cobyrinate hexaamide. Adenosyl cobyrinate a,c diamide + 4 L-Glutamine + 4 ATP + 4 H2O <=> Adenosyl cobyrinate hexaamide + 4 L-Glutamate + 4 Orthophosphate + 4 ADP (R05225, EC 6.3.5.10). Catalysed by adenosylcobyric acid synthase: CCDC5079_0238.
3) Adenosyl cobyrinate hexaamide <=> Adenosyl cobinamide. Reaction R07302. No gene is listed for this step.
4) Adenosyl cobinamide <=> Adenosyl cobinamide phosphate. Adenosyl cobinamide + ATP <=> Adenosyl cobinamide phosphate + ADP (R05221, EC 2.7.1.156). Catalysed by adenosylcobinamide kinase / adenosylcobinamide-phosphate guanylyltransferase: CCDC5079_0237. Alternatively: Adenosyl cobinamide + GTP <=> Adenosyl cobinamide phosphate + GDP (R06558, EC 2.7.1.156). Catalysed by adenosylcobinamide kinase / adenosylcobinamide-phosphate guanylyltransferase: CCDC5079_0237.
5) Adenosyl cobinamide phosphate <=> Adenosine-GDP-cobinamide. Adenosyl cobinamide phosphate + GTP <=> Adenosine-GDP-cobinamide + Diphosphate (R05222, EC 2.7.7.62). Catalysed by adenosylcobinamide kinase / adenosylcobinamide-phosphate guanylyltransferase: CCDC5079_0237.
6) New starting compound: Dimethylbenzimidazole <=> N1-(5-Phospho-alpha-D-ribosyl)-5,6-dimethylbenzimidazole. Nicotinate D-ribonucleotide + Dimethylbenzimidazole <=> Nicotinate + N1-(5-Phospho-alpha-D-ribosyl)-5,6-dimethylbenzimidazole + H+ (R04148, EC 2.4.2.21). Catalysed by nicotinate-nucleotide--dimethylbenzimidazole phosphoribosyltransferase: CCDC5079_2042.
7) N1-(5-Phospho-alpha-D-ribosyl)-5,6-dimethylbenzimidazole <=> alpha-Ribazole. N1-(5-Phospho-alpha-D-ribosyl)-5,6-dimethylbenzimidazole + H2O <=> alpha-Ribazole + Orthophosphate (R04594, EC 3.1.3.73). Catalysed by ribonuclease H / adenosylcobalamin/alpha-ribazole phosphatase: CCDC5079_2065.
8) Adenosine-GDP-cobinamide + alpha-Ribazole <=> Cobamide coenzyme. Cobamide coenzyme + GMP <=> Adenosine-GDP-cobinamide + alpha-Ribazole (R05223, EC 2.7.8.26). Catalysed by adenosylcobinamide-GDP ribazoletransferase: CCDC5079_2043.

## Leucine degradation, leucine => acetoacetate + acetyl-CoA (module M00036, partly present)
1) L-Leucine <=> 4-Methyl-2-oxopentanoate. L-Leucine + 2-Oxoglutarate <=> 4-Methyl-2-oxopentanoate + L-Glutamate (R01090, EC 2.6.1.42). Catalysed by branched-chain amino acid aminotransferase: CCDC5079_2045.
2) 4-Methyl-2-oxopentanoate + Enzyme N6-(lipoyl)lysine => [Dihydrolipoyllysine-residue (2-methylpropanoyl)transferase] S-(3-methylbutanoyl)dihydrolipoyllysine. 4-Methyl-2-oxopentanoate + Thiamin diphosphate <=> 3-Methyl-1-hydroxybutyl-ThPP + CO2 (R07601, EC 1.2.4.4). Catalysed by 2-oxoisovalerate dehydrogenase E1 component subunit alpha: CCDC5079_2301; 2-oxoisovalerate dehydrogenase E1 component subunit beta: CCDC5079_2300. Then: 3-Methyl-1-hydroxybutyl-ThPP + Enzyme N6-(lipoyl)lysine <=> [Dihydrolipoyllysine-residue (2-methylpropanoyl)transferase] S-(3-methylbutanoyl)dihydrolipoyllysine + Thiamin diphosphate (R07602, EC 1.2.4.4). Catalysed by 2-oxoisovalerate dehydrogenase E1 component subunit alpha: CCDC5079_2301; 2-oxoisovalerate dehydrogenase E1 component subunit beta: CCDC5079_2300.
3) [Dihydrolipoyllysine-residue (2-methylpropanoyl)transferase] S-(3-methylbutanoyl)dihydrolipoyllysine <=> 3-Methylbutanoyl-CoA + Enzyme N6-(dihydrolipoyl)lysine. 3-Methylbutanoyl-CoA + Enzyme N6-(dihydrolipoyl)lysine <=> CoA + [Dihydrolipoyllysine-residue (2-methylpropanoyl)transferase] S-(3-methylbutanoyl)dihydrolipoyllysine (R04097, EC 2.3.1.168). Catalysed by 2-oxoisovalerate dehydrogenase E2 component (dihydrolipoyl transacylase): CCDC5079_2299.
4) Enzyme N6-(dihydrolipoyl)lysine <=> Enzyme N6-(lipoyl)lysine. Reaction R07618 (CCDC5079_0434), as in step 6 of module M00009.
5) From the product of step 3: 3-Methylbutanoyl-CoA <=> 3-Methylcrotonyl-CoA. 3-Methylbutanoyl-CoA + FAD <=> 3-Methylcrotonyl-CoA + FADH2 (R04095, EC 1.3.8.7). Catalysed by acyl-CoA dehydrogenase: CCDC5079_0117, CCDC5079_0140, CCDC5079_0216, CCDC5079_0900, CCDC5079_2895.
6) 3-Methylcrotonyl-CoA <=> 3-Methylglutaconyl-CoA. ATP + 3-Methylcrotonyl-CoA + HCO3- <=> ADP + Orthophosphate + 3-Methylglutaconyl-CoA (R04138, EC 6.4.1.4). Catalysed by 3-methylcrotonyl-CoA carboxylase alpha subunit: CCDC5079_2305; 3-methylcrotonyl-CoA carboxylase beta subunit: CCDC5079_2306.
7) 3-Methylglutaconyl-CoA <=> (S)-3-Hydroxy-3-methylglutaryl-CoA. Reaction R02085. No gene is listed for this step.
8) (S)-3-Hydroxy-3-methylglutaryl-CoA <=> Acetoacetate. Reaction R01360. No gene is listed for this step.

## De novo pyrimidine biosynthesis, glutamine (+ PRPP) => UMP (module M00051, partly present)
1) L-Glutamine <=> Carbamoyl phosphate. Reaction R00575 (CCDC5079_1283, CCDC5079_1284, CCDC5079_1282), as in step 2 of module M00978.
2) Carbamoyl phosphate <=> N-Carbamoyl-L-aspartate. Carbamoyl phosphate + L-Aspartate <=> Orthophosphate + N-Carbamoyl-L-aspartate (R01397, EC 2.1.3.2). Catalysed by aspartate carbamoyltransferase catalytic subunit: CCDC5079_1279.
3) N-Carbamoyl-L-aspartate <=> (S)-Dihydroorotate. (S)-Dihydroorotate + H2O <=> N-Carbamoyl-L-aspartate (R01993, EC 3.5.2.3). Catalysed by dihydroorotase: CCDC5079_1280.
4) (S)-Dihydroorotate <=> Orotate. (S)-Dihydroorotate + Quinone <=> Orotate + Hydroquinone (R01868, EC 1.3.5.2). Catalysed by dihydroorotate dehydrogenase: CCDC5079_1977.
5) Orotate + 5-Phospho-alpha-D-ribose 1-diphosphate <=> Orotidine 5'-phosphate. Orotidine 5'-phosphate + Diphosphate <=> Orotate + 5-Phospho-alpha-D-ribose 1-diphosphate (R01870, EC 2.4.2.10). Catalysed by orotate phosphoribosyltransferase: CCDC5079_0357.
6) Orotidine 5'-phosphate <=> UMP. Orotidine 5'-phosphate <=> UMP + CO2 (R00965, EC 4.1.1.23). Catalysed by orotidine-5'-phosphate decarboxylase: CCDC5079_1285.

## F420 biosynthesis, archaea (module M00378, partly present)
1) 5-Amino-6-(1-D-ribitylamino)uracil <=> 5-Amino-5-(4-hydroxybenzyl)-6-(D-ribitylimino)-5,6-dihydrouracil. 5-Amino-6-(1-D-ribitylamino)uracil + L-Tyrosine + S-Adenosyl-L-methionine <=> 5-Amino-5-(4-hydroxybenzyl)-6-(D-ribitylimino)-5,6-dihydrouracil + Iminoglycine + L-Methionine + 5'-Deoxyadenosine (R12161, EC 2.5.1.147). Catalysed by FO synthase: CCDC5079_1085.
2) 5-Amino-5-(4-hydroxybenzyl)-6-(D-ribitylimino)-5,6-dihydrouracil <=> 7,8-Didemethyl-8-hydroxy-5-deazariboflavin. 5-Amino-5-(4-hydroxybenzyl)-6-(D-ribitylimino)-5,6-dihydrouracil + S-Adenosyl-L-methionine <=> 7,8-Didemethyl-8-hydroxy-5-deazariboflavin + Ammonia + L-Methionine + 5'-Deoxyadenosine (R12162, EC 4.3.1.32). Catalysed by FO synthase: CCDC5079_1085.
3) New starting compound: (2S)-2-Phospholactate <=> (2S)-Lactyl-2-diphospho-5'-guanosine. (2S)-2-Phospholactate + GTP <=> (2S)-Lactyl-2-diphospho-5'-guanosine + Diphosphate (R09397, EC 2.7.7.68). Catalysed by 2-phospho-L-lactate/phosphoenolpyruvate guanylyltransferase: CCDC5079_2739.
4) (2S)-Lactyl-2-diphospho-5'-guanosine + 7,8-Didemethyl-8-hydroxy-5-deazariboflavin <=> Coenzyme F420-0. 7,8-Didemethyl-8-hydroxy-5-deazariboflavin + (2S)-Lactyl-2-diphospho-5'-guanosine <=> Coenzyme F420-0 + GMP (R09398, EC 2.7.8.28). Catalysed by LPPG:FO 2-phospho-L-lactate transferase: CCDC5079_3009.
5) Coenzyme F420-0 <=> Coenzyme F420-1. Coenzyme F420-0 + GTP + L-Glutamate <=> Coenzyme F420-1 + GDP + Orthophosphate (R09399, EC 6.3.2.31). Catalysed by dehydro coenzyme F420 reductase / coenzyme F420-0:L-glutamate ligase / coenzyme F420-1:gamma-L-glutamate ligase: CCDC5079_3010.
6) Coenzyme F420-1 <=> Coenzyme F420. Coenzyme F420-1 + GTP + L-Glutamate <=> Coenzyme F420 + GDP + Orthophosphate (R09400, EC 6.3.2.34). Catalysed by dehydro coenzyme F420 reductase / coenzyme F420-0:L-glutamate ligase / coenzyme F420-1:gamma-L-glutamate ligase: CCDC5079_3010.

## Thiamine biosynthesis, prokaryotes, AIR (+ DXP/glycine) => TMP/TPP (module M00895, partly present)
1) Sulfur-carrier protein <=> Adenylyl-[sulfur-carrier protein]. Reaction R07459. No gene is listed for this step.
2) Adenylyl-[sulfur-carrier protein] <=> Thiocarboxy-[sulfur-carrier protein]. Reaction R07461. No gene is listed for this step.
3) New starting compound: Glycine <=> Iminoglycine. Glycine + Oxygen <=> Iminoglycine + Hydrogen peroxide (R07463, EC 1.4.3.19). Catalysed by glycine oxidase: CCDC5079_0389.
4) 1-Deoxy-D-xylulose 5-phosphate + Iminoglycine + Thiocarboxy-[sulfur-carrier protein] <=> 2-[(2R,5Z)-2-Carboxy-4-methylthiazol-5(2H)-ylidene]ethyl phosphate. 1-Deoxy-D-xylulose 5-phosphate + Iminoglycine + Thiocarboxy-[sulfur-carrier protein] <=> 2-[(2R,5Z)-2-Carboxy-4-methylthiazol-5(2H)-ylidene]ethyl phosphate + Sulfur-carrier protein + 2 H2O (R10247, EC 2.8.1.10). Catalysed by thiazole synthase: CCDC5079_0390.
5) 2-[(2R,5Z)-2-Carboxy-4-methylthiazol-5(2H)-ylidene]ethyl phosphate <=> 2-(2-Carboxy-4-methylthiazol-5-yl)ethyl phosphate. Reaction R09977. No gene is listed for this step.
6) New starting compound: Aminoimidazole ribotide <=> 4-Amino-2-methyl-5-(phosphooxymethyl)pyrimidine. Aminoimidazole ribotide + S-Adenosyl-L-methionine <=> 4-Amino-2-methyl-5-(phosphooxymethyl)pyrimidine + 5'-Deoxyadenosine + L-Methionine + Formate + CO (R03472, EC 4.1.99.17). Catalysed by phosphomethylpyrimidine synthase: CCDC5079_0396.
7) 4-Amino-2-methyl-5-(phosphooxymethyl)pyrimidine <=> 4-Amino-5-hydroxymethyl-2-methylpyrimidine diphosphate. ATP + 4-Amino-2-methyl-5-(phosphooxymethyl)pyrimidine <=> ADP + 4-Amino-5-hydroxymethyl-2-methylpyrimidine diphosphate (R04509, EC 2.7.4.7). Catalysed by hydroxymethylpyrimidine/phosphomethylpyrimidine kinase: CCDC5079_0395.
8) 4-Amino-5-hydroxymethyl-2-methylpyrimidine diphosphate + 2-(2-Carboxy-4-methylthiazol-5-yl)ethyl phosphate <=> Thiamin monophosphate. 4-Amino-5-hydroxymethyl-2-methylpyrimidine diphosphate + 2-(2-Carboxy-4-methylthiazol-5-yl)ethyl phosphate <=> Thiamin monophosphate + Diphosphate + CO2 (R10712, EC 2.5.1.3). Catalysed by thiamine-phosphate pyrophosphorylase: CCDC5079_0388.
9) Thiamin monophosphate <=> Thiamin diphosphate. ATP + Thiamin monophosphate <=> ADP + Thiamin diphosphate (R00617, EC 2.7.4.16). Catalysed by thiamine-monophosphate kinase: CCDC5079_2733.

## Mycolic acid biosynthesis, meromycolic acid + alpha-carboxyacyl-CoA + trehalose => TMM => TDM/mAGP/GMM (module M00887, partly present)
1) Very-long-chain acyl-CoA <=> Very-long-chain alpha-carboxyacyl-CoA. ATP + Very-long-chain acyl-CoA + HCO3- <=> ADP + Orthophosphate + Very-long-chain alpha-carboxyacyl-CoA (R13256, EC 6.4.1.-). Catalysed by acetyl-CoA/propionyl-CoA/long-chain acyl-CoA carboxylase, biotin carboxylase, biotin carboxyl carrier protein: CCDC5079_3032; long-chain acyl-CoA carboxylase carboxyl transferase subunit: CCDC5079_3528; propionyl-CoA/long-chain acyl-CoA carboxylase carboxyl transferase subunit: CCDC5079_3028.
2) New starting compound: Meromycolic acid <=> Meromycoloyl-[acp Pks13]. ATP + Meromycolic acid + Acyl-carrier protein <=> AMP + Diphosphate + Meromycoloyl-[acp Pks13] (R13274, EC 6.2.1.-). Catalysed by fatty acyl-AMP ligase FadD32: CCDC5079_3530.
3) Meromycoloyl-[acp Pks13] + Very-long-chain alpha-carboxyacyl-CoA + alpha,alpha-Trehalose <=> Trehalose mycolic-beta-ketoester. Meromycoloyl-[acp] + Very-long-chain alpha-carboxyacyl-CoA + alpha,alpha-Trehalose <=> Trehalose mycolic-beta-ketoester + CoA + CO2 + Acyl-carrier protein (R13275). Catalysed by polyketide synthase 13: CCDC5079_3529.
4) Trehalose mycolic-beta-ketoester <=> Trehalose monomycolate. Trehalose monomycolate + NADP+ <=> Trehalose mycolic-beta-ketoester + NADPH + H+ (R13276). Catalysed by mycolic acid reductase: CCDC5079_2313.
5) Trehalose monomycolate <=> Trehalose dimycolate. 2 Trehalose monomycolate <=> alpha,alpha-Trehalose + Trehalose dimycolate (R13277, EC 2.3.1.122). Catalysed by diacylglycerol O-acyltransferase / trehalose O-mycolyltransferase / mycolyltransferase Ag85: CCDC5079_0115, CCDC5079_1742, CCDC5079_3534.
6) From the product of step 4: Trehalose monomycolate <=> mAGP. Trehalose monomycolate + AGP <=> alpha,alpha-Trehalose + mAGP (R13278, EC 2.3.1.-). Catalysed by diacylglycerol O-acyltransferase / trehalose O-mycolyltransferase / mycolyltransferase Ag85: CCDC5079_0115, CCDC5079_1742, CCDC5079_3534.
